One subsystem of Eubacterium_SEED_model (itsamit/BovineGut), a genome-scale metabolic model of an organism or community that the file does not name: 12 reactions and 21 genes.
The model file names no subsystems; reactions are grouped by the subsystem or pathway that their identifiers have in BiGG, VMH, KEGG or MetaCyc, so a group may be only a fragment of its pathway.

1. 2 dehydro 3 deoxy D gluconate 6 phosphate D glyceraldehyde 3 phosphate lyase, EC 4.1.2.-, 4.1.2.14
   2-Keto-3-deoxy-6-phosphogluconate ⇌ Pyruvate + Glyceraldehyde3-phosphate  (cytosol_0)
   Genes: (fig|6666666.1032887.peg.2508) and (fig|6666666.1032887.peg.2508)

2. 2 deoxy D ribose 5 phosphate acetaldehyde lyase D glyceraldehyde 3 phosphate forming, EC 4.1.2.4
   deoxyribose-5-phosphate ⇌ Acetaldehyde + Glyceraldehyde3-phosphate  (cytosol_0)
   Genes: fig|6666666.1032887.peg.3763

3. Sedoheptulose 7 phosphate D glyceraldehyde 3 phosphate glycolaldehyde transferase, EC 2.2.1.1
   Glyceraldehyde3-phosphate + Sedoheptulose7-phosphate ⇌ ribose-5-phosphate + D-Xylulose5-phosphate  (cytosol_0)
   Genes: fig|6666666.1032887.peg.893 or fig|6666666.1032887.peg.1855 or fig|6666666.1032887.peg.1856 or fig|6666666.1032887.peg.894

4. ATP:D-ribose 5-phosphotransferase, EC 2.7.1.15
   ATP + D-Ribose ⇌ ADP + H+ + ribose-5-phosphate  (cytosol_0)
   Genes: fig|6666666.1032887.peg.419

5. ATP D ribose 5 phosphate diphosphotransferase, EC 2.7.6.1
   ATP + ribose-5-phosphate ⇌ AMP + H+ + PRPP  (cytosol_0)
   Genes: fig|6666666.1032887.peg.1412 or fig|6666666.1032887.peg.571 or fig|6666666.1032887.peg.1997

6. D-Ribose 1,5-phosphomutase, EC 5.4.2.2, 5.4.2.7
   Ribose 1-phosphate ⇌ ribose-5-phosphate  (cytosol_0)
   Genes: fig|6666666.1032887.peg.650

7. D-Ribulose-5-phosphate 3-epimerase, EC 5.1.3.1
   D-Ribulose5-phosphate ⇌ D-Xylulose5-phosphate  (cytosol_0)
   Genes: fig|6666666.1032887.peg.871 or fig|6666666.1032887.peg.1839 or fig|6666666.1032887.peg.1851 or fig|6666666.1032887.peg.4033 or fig|6666666.1032887.peg.2780

8. D Xylulose 5 phosphate D glyceraldehyde 3 phosphate lyase adding phosphate acetyl phosphate forming, EC 4.1.2.22, 4.1.2.9
   Phosphate + D-Xylulose5-phosphate → H2O + Glyceraldehyde3-phosphate + Acetylphosphate  (cytosol_0)
   Genes: fig|6666666.1032887.peg.1996

9. ATP R glycerate 2 phosphotransferase, EC 2.7.1.-, 2.7.1.165, 2.7.1.31
   ATP + Glycerate ⇌ ADP + H+ + 2-Phospho-D-glycerate  (cytosol_0)
   Genes: fig|6666666.1032887.peg.1300 or fig|6666666.1032887.peg.1490

10. 6-Phospho-D-glucono-1,5-lactone lactonohydrolase, EC 3.1.1.31
   H2O + 6-phospho-D-glucono-1-5-lactone → H+ + 6-Phospho-D-gluconate  (cytosol_0)
   Genes: fig|6666666.1032887.peg.42

11. ATP:D-Gluconate 6-phosphotransferase, EC 2.7.1.12
   ATP + GLCN ⇌ ADP + H+ + 6-Phospho-D-gluconate  (cytosol_0)
   Genes: fig|6666666.1032887.peg.1032 or fig|6666666.1032887.peg.1032

12. Deoxyribokinase, EC 2.7.1.15
   ADP + H+ + deoxyribose-5-phosphate ⇌ ATP + Thyminose  (cytosol_0)
   Genes: fig|6666666.1032887.peg.419

Subsystem: Pentose phosphate pathway